Glyoxylate and dicarboxylate metabolism in Haemophilus somnus (strain 129Pt)
Subsystem of Path2Models BMID000000140223, a genome-scale metabolic model of Haemophilus somnus (strain 129Pt). It holds 21 reactions and 22 genes.
The model assigns no subsystems; reactions are grouped by the KEGG pathway of their KEGG reaction, so a group may be only a fragment of its pathway. Arrows are two-way because the pipeline did not curate directions.

reaction | equation | compartment | EC | gene rule | PMID
isocitrate hydro-lyase (cis-aconitate-forming) | H2O + cis-aconitate(3-) ⇌ isocitrate(3-) | intracellular | 4.2.1.3 | HS_1270 | -
citrate hydro-lyase (cis-aconitate-forming) | H2O + cis-aconitate(3-) ⇌ citrate | intracellular | 4.2.1.3, 4.2.1.4 | HS_1270 or MetaCyc_GJ7V_1325_MONOMER | -
acetyl-CoA:oxaloacetate C-acetyltransferase (thioester-hydrolysing) | H2O + acetyl-CoA(4-) + oxaloacetate ⇌ H(+) + CoA + citrate | intracellular | 2.3.3.1, 2.3.3.3, 4.1.3.7 | HS_0960 or MetaCyc_GJ7V_994_MONOMER | -
L-Glutamate:ammonia ligase (ADP-forming) | H(+) + L-glutamine zwitterion + ADP + phosphate ⇌ NH4(+) + ATP + L-glutamate | intracellular | 6.3.1.2 | HS_0418 or MetaCyc_GJ7V_435_MONOMER | -
glycine synthase | glycine + (6S)-5,6,7,8-tetrahydrofolate + NAD(+) ⇌ NADH(2-) + CO(2) + NH4(+) + (6R)-5,10-methylenetetrahydrofolate | intracellular | 1.4.4.2, 1.8.1.4, 2.1.2.10 | MetaCyc_GJ7V_1134_MONOMER | -
5,10-Methylenetetrahydrofolate:glycine hydroxymethyltransferase | (6R)-5,10-methylenetetrahydrofolate + H2O + glycine ⇌ L-serine + (6S)-5,6,7,8-tetrahydrofolate | intracellular | 2.1.2.1 | HS_1627 or MetaCyc_GJ7V_1708_MONOMER | -
L-Serine:glyoxylate aminotransferase | L-serine + glyoxylate ⇌ glycine + 3-hydroxypyruvate | intracellular | 2.6.1.45 | HS_1627 | -
D-Glycerate:NAD+ 2-oxidoreductase | H(+) + NADH(2-) + 3-hydroxypyruvate ⇌ D-glycerate + NAD(+) | intracellular | 1.1.1.26, 1.1.1.29, 1.1.1.79, 1.1.1.81 | HS_0945 or MetaCyc_GJ7V_979_MONOMER | -
ATP:(R)-glycerate 3-phosphotransferase | H(+) + 3-phospho-D-glycerate + ADP ⇌ D-glycerate + ATP | intracellular | 2.7.1.31 | HS_1524 or MetaCyc_GJ7V_1596_MONOMER | -
D-Glycerate:NADP+ 2-oxidoreductase | H(+) + 3-hydroxypyruvate + NADPH ⇌ D-glycerate + NADP(+) | intracellular | 1.1.1.79, 1.1.1.81, 1.1.1.92 | HS_0945 | -
glycolate:NADP+ oxidoreductase | H(+) + NADPH + glyoxylate ⇌ glycolate + NADP(+) | intracellular | 1.1.1.26, 1.1.1.79 | HS_0945 | -
2-Phosphoglycolate phosphohydrolase | H2O + 2-phosphonatoglycolate(3-) ⇌ glycolate + phosphate | intracellular | 3.1.3.18 | HS_0176 or MetaCyc_GJ7V_182_MONOMER | -
Glycolate:NAD+ oxidoreductase | H(+) + NADH(2-) + glyoxylate ⇌ glycolate + NAD(+) | intracellular | 1.1.1.26, 1.1.1.29, 1.1.1.79 | HS_0945 | -
Glycolate:oxygen 2-oxidoreductase | hydrogen peroxide + glyoxylate ⇌ glycolate + dioxygen | intracellular | 1.1.3.-, 1.1.3.15 | HS_0945 | -
glycolate:acceptor 2-oxidoreductase | AH2 + glyoxylate ⇌ glycolate + an oxidized electron acceptor | intracellular | 1.1.99.14 | HS_0945 | -
hydrogen-peroxide:hydrogen-peroxide oxidoreductase | 2 H2O + dioxygen ⇌ 2 hydrogen peroxide | intracellular | 1.11.1.21, 1.11.1.6 | - | -
(S)-malate:NAD+ oxidoreductase | H(+) + NADH(2-) + oxaloacetate ⇌ NAD(+) + (S)-malate | intracellular | 1.1.1.299, 1.1.1.37, 1.1.1.38 | HS_1055 or MetaCyc_GJ7V_1094_MONOMER | -
acetyl-CoA:glyoxylate C-acetyltransferase (thioester-hydrolysing, carboxymethyl-forming) | H2O + acetyl-CoA(4-) + glyoxylate ⇌ H(+) + CoA + (S)-malate | intracellular | 2.3.3.9, 4.1.3.2 | - | -
hydroxypyruvate aldose-ketose-isomerase | 3-hydroxypyruvate ⇌ 2-hydroxy-3-oxopropanoate | intracellular | 5.3.1.22 | HS_0015 or MetaCyc_GJ7V_17_MONOMER | -
10-Formyltetrahydrofolate amidohydrolase | H2O + 10-formyltetrahydrofolate(2-) ⇌ H(+) + formate + (6S)-5,6,7,8-tetrahydrofolate | intracellular | 3.5.1.10 | HS_0786 or MetaCyc_GJ7V_818_MONOMER | -
4-hydroxy-2-oxoglutarate glyoxylate-lyase (pyruvate-forming) | pyruvate + glyoxylate ⇌ 4-hydroxy-2-oxoglutarate(2-) | intracellular | 4.1.1.3, 4.1.2.14, 4.1.3.16 | HS_1603 | -